Pathway: Metabolic pathways - Mesitornis unicolor (brown roatelo) (part 1 of 12)
KEGG pathway mui01100
Organism: Mesitornis unicolor (brown roatelo) (Eukaryotes > Animals > Birds > other Neoaves)
Projected from a reference pathway through KEGG orthologs, so not all of it need apply to this organism.
Class: Pathway map

## Fatty acid biosynthesis, elongation (module M00083, complete in this genome)
(1) Acetyl-[acyl-carrier protein] + Malonyl-[acyl-carrier protein] <=> Acetoacetyl-[acp]. Acetyl-[acyl-carrier protein] + Malonyl-[acyl-carrier protein] <=> Acetoacetyl-[acp] + CO2 + Acyl-carrier protein (R04355, EC 2.3.1.179, 2.3.1.85). Catalysed by fatty acid synthase, animal type: FASN (104547066); 3-oxoacyl-[acyl-carrier-protein] synthase II: OXSM (104539663).
(2) Acetoacetyl-[acp] <=> (3R)-3-Hydroxybutanoyl-[acyl-carrier protein]. (3R)-3-Hydroxybutanoyl-[acyl-carrier protein] + NADP+ <=> Acetoacetyl-[acp] + NADPH + H+ (R04533, EC 2.3.1.85, 1.1.1.-). Catalysed by fatty acid synthase, animal type: FASN; carbonyl reductase 4 / 3-oxoacyl-[acyl-carrier protein] reductase beta subunit: CBR4 (104548319).
(3) (3R)-3-Hydroxybutanoyl-[acyl-carrier protein] <=> But-2-enoyl-[acyl-carrier protein]. (3R)-3-Hydroxybutanoyl-[acyl-carrier protein] <=> But-2-enoyl-[acyl-carrier protein] + H2O (R04428, EC 2.3.1.85). Catalysed by fatty acid synthase, animal type: FASN.
(4) But-2-enoyl-[acyl-carrier protein] <=> Butyryl-[acp]. Butyryl-[acp] + NADP+ <=> But-2-enoyl-[acyl-carrier protein] + NADPH + H+ (R04430, EC 2.3.1.85, 1.3.1.-). Catalysed by fatty acid synthase, animal type: FASN; mitochondrial enoyl-[acyl-carrier protein] reductase / trans-2-enoyl-CoA reductase: MECR (104533650).
(5) Butyryl-[acp] + Malonyl-[acyl-carrier protein] <=> 3-Oxohexanoyl-[acp]. Butyryl-[acp] + Malonyl-[acyl-carrier protein] <=> 3-Oxohexanoyl-[acp] + CO2 + Acyl-carrier protein (R04952, EC 2.3.1.179, 2.3.1.85). Catalysed by fatty acid synthase, animal type: FASN; 3-oxoacyl-[acyl-carrier-protein] synthase II: OXSM.
(6) 3-Oxohexanoyl-[acp] <=> (3R)-3-Hydroxyhexanoyl-[acyl-carrier protein]. (3R)-3-Hydroxyhexanoyl-[acyl-carrier protein] + NADP+ <=> 3-Oxohexanoyl-[acp] + NADPH + H+ (R04953, EC 2.3.1.85, 1.1.1.-). Catalysed by fatty acid synthase, animal type: FASN; carbonyl reductase 4 / 3-oxoacyl-[acyl-carrier protein] reductase beta subunit: CBR4.
(7) (3R)-3-Hydroxyhexanoyl-[acyl-carrier protein] <=> trans-Hex-2-enoyl-[acp]. (3R)-3-Hydroxyhexanoyl-[acyl-carrier protein] <=> trans-Hex-2-enoyl-[acp] + H2O (R04954, EC 2.3.1.85). Catalysed by fatty acid synthase, animal type: FASN.
(8) trans-Hex-2-enoyl-[acp] <=> Hexanoyl-[acp]. Hexanoyl-[acp] + NADP+ <=> trans-Hex-2-enoyl-[acp] + NADPH + H+ (R04956, EC 2.3.1.85, 1.3.1.-). Catalysed by fatty acid synthase, animal type: FASN; mitochondrial enoyl-[acyl-carrier protein] reductase / trans-2-enoyl-CoA reductase: MECR.
(9) Hexanoyl-[acp] + Malonyl-[acyl-carrier protein] <=> 3-Oxooctanoyl-[acp]. Hexanoyl-[acp] + Malonyl-[acyl-carrier protein] <=> 3-Oxooctanoyl-[acp] + CO2 + Acyl-carrier protein (R04957, EC 2.3.1.179, 2.3.1.85). Catalysed by fatty acid synthase, animal type: FASN; 3-oxoacyl-[acyl-carrier-protein] synthase II: OXSM.
(10) 3-Oxooctanoyl-[acp] <=> (3R)-3-Hydroxyoctanoyl-[acyl-carrier protein]. (3R)-3-Hydroxyoctanoyl-[acyl-carrier protein] + NADP+ <=> 3-Oxooctanoyl-[acp] + NADPH + H+ (R04536, EC 2.3.1.85, 1.1.1.-). Catalysed by fatty acid synthase, animal type: FASN; carbonyl reductase 4 / 3-oxoacyl-[acyl-carrier protein] reductase beta subunit: CBR4.
(11) (3R)-3-Hydroxyoctanoyl-[acyl-carrier protein] <=> trans-Oct-2-enoyl-[acp]. (3R)-3-Hydroxyoctanoyl-[acyl-carrier protein] <=> trans-Oct-2-enoyl-[acp] + H2O (R04537, EC 2.3.1.85). Catalysed by fatty acid synthase, animal type: FASN.
(12) trans-Oct-2-enoyl-[acp] <=> Octanoyl-[acp]. Octanoyl-[acp] + NADP+ <=> trans-Oct-2-enoyl-[acp] + NADPH + H+ (R04959, EC 2.3.1.85, 1.3.1.-). Catalysed by fatty acid synthase, animal type: FASN; mitochondrial enoyl-[acyl-carrier protein] reductase / trans-2-enoyl-CoA reductase: MECR.
(13) Octanoyl-[acp] + Malonyl-[acyl-carrier protein] <=> 3-Oxodecanoyl-[acp]. Octanoyl-[acp] + Malonyl-[acyl-carrier protein] <=> 3-Oxodecanoyl-[acp] + CO2 + Acyl-carrier protein (R04960, EC 2.3.1.179, 2.3.1.85). Catalysed by fatty acid synthase, animal type: FASN; 3-oxoacyl-[acyl-carrier-protein] synthase II: OXSM.
(14) 3-Oxodecanoyl-[acp] <=> (3R)-3-Hydroxydecanoyl-[acyl-carrier protein]. (3R)-3-Hydroxydecanoyl-[acyl-carrier protein] + NADP+ <=> 3-Oxodecanoyl-[acp] + NADPH (R04534, EC 2.3.1.85, 1.1.1.-). Catalysed by fatty acid synthase, animal type: FASN; carbonyl reductase 4 / 3-oxoacyl-[acyl-carrier protein] reductase beta subunit: CBR4.
(15) (3R)-3-Hydroxydecanoyl-[acyl-carrier protein] <=> trans-Dec-2-enoyl-[acp]. (3R)-3-Hydroxydecanoyl-[acyl-carrier protein] <=> trans-Dec-2-enoyl-[acp] + H2O (R04535, EC 2.3.1.85). Catalysed by fatty acid synthase, animal type: FASN.
(16) trans-Dec-2-enoyl-[acp] <=> Decanoyl-[acp]. Decanoyl-[acp] + NADP+ <=> trans-Dec-2-enoyl-[acp] + NADPH + H+ (R04962, EC 2.3.1.85, 1.3.1.-). Catalysed by fatty acid synthase, animal type: FASN; mitochondrial enoyl-[acyl-carrier protein] reductase / trans-2-enoyl-CoA reductase: MECR.
(17) Decanoyl-[acp] + Malonyl-[acyl-carrier protein] <=> 3-Oxododecanoyl-[acp]. Decanoyl-[acp] + Malonyl-[acyl-carrier protein] <=> 3-Oxododecanoyl-[acp] + CO2 + Acyl-carrier protein (R04963, EC 2.3.1.179, 2.3.1.85). Catalysed by fatty acid synthase, animal type: FASN; 3-oxoacyl-[acyl-carrier-protein] synthase II: OXSM.
(18) 3-Oxododecanoyl-[acp] <=> (3R)-3-Hydroxydodecanoyl-[acyl-carrier protein]. (3R)-3-Hydroxydodecanoyl-[acyl-carrier protein] + NADP+ <=> 3-Oxododecanoyl-[acp] + NADPH + H+ (R04964, EC 2.3.1.85, 1.1.1.-). Catalysed by fatty acid synthase, animal type: FASN; carbonyl reductase 4 / 3-oxoacyl-[acyl-carrier protein] reductase beta subunit: CBR4.
(19) (3R)-3-Hydroxydodecanoyl-[acyl-carrier protein] <=> trans-Dodec-2-enoyl-[acp]. (3R)-3-Hydroxydodecanoyl-[acyl-carrier protein] <=> trans-Dodec-2-enoyl-[acp] + H2O (R04965, EC 2.3.1.85). Catalysed by fatty acid synthase, animal type: FASN.
(20) trans-Dodec-2-enoyl-[acp] <=> Dodecanoyl-[acyl-carrier protein]. Dodecanoyl-[acyl-carrier protein] + NADP+ <=> trans-Dodec-2-enoyl-[acp] + NADPH + H+ (R04725, EC 2.3.1.85, 1.3.1.-). Catalysed by fatty acid synthase, animal type: FASN; mitochondrial enoyl-[acyl-carrier protein] reductase / trans-2-enoyl-CoA reductase: MECR.
(21) Dodecanoyl-[acyl-carrier protein] + Malonyl-[acyl-carrier protein] <=> 3-Oxotetradecanoyl-[acp]. Dodecanoyl-[acyl-carrier protein] + Malonyl-[acyl-carrier protein] <=> 3-Oxotetradecanoyl-[acp] + CO2 + Acyl-carrier protein (R04726, EC 2.3.1.179, 2.3.1.85). Catalysed by fatty acid synthase, animal type: FASN; 3-oxoacyl-[acyl-carrier-protein] synthase II: OXSM.
(22) 3-Oxotetradecanoyl-[acp] <=> (3R)-3-Hydroxytetradecanoyl-[acyl-carrier protein]. (3R)-3-Hydroxytetradecanoyl-[acyl-carrier protein] + NADP+ <=> 3-Oxotetradecanoyl-[acp] + NADPH + H+ (R04566, EC 2.3.1.85, 1.1.1.-). Catalysed by fatty acid synthase, animal type: FASN; carbonyl reductase 4 / 3-oxoacyl-[acyl-carrier protein] reductase beta subunit: CBR4.
(23) (3R)-3-Hydroxytetradecanoyl-[acyl-carrier protein] <=> trans-Tetradec-2-enoyl-[acp]. (3R)-3-Hydroxytetradecanoyl-[acyl-carrier protein] <=> trans-Tetradec-2-enoyl-[acp] + H2O (R04568, EC 2.3.1.85). Catalysed by fatty acid synthase, animal type: FASN.
(24) trans-Tetradec-2-enoyl-[acp] <=> Tetradecanoyl-[acp]. Tetradecanoyl-[acp] + NADP+ <=> trans-Tetradec-2-enoyl-[acp] + NADPH + H+ (R04967, EC 2.3.1.85, 1.3.1.-). Catalysed by fatty acid synthase, animal type: FASN; mitochondrial enoyl-[acyl-carrier protein] reductase / trans-2-enoyl-CoA reductase: MECR.
(25) Tetradecanoyl-[acp] + Malonyl-[acyl-carrier protein] <=> 3-Oxohexadecanoyl-[acp]. Tetradecanoyl-[acp] + Malonyl-[acyl-carrier protein] <=> 3-Oxohexadecanoyl-[acp] + CO2 + Acyl-carrier protein (R04968, EC 2.3.1.179, 2.3.1.85). Catalysed by fatty acid synthase, animal type: FASN; 3-oxoacyl-[acyl-carrier-protein] synthase II: OXSM.
(26) 3-Oxohexadecanoyl-[acp] <=> (3R)-3-Hydroxypalmitoyl-[acyl-carrier protein]. (3R)-3-Hydroxypalmitoyl-[acyl-carrier protein] + NADP+ <=> 3-Oxohexadecanoyl-[acp] + NADPH + H+ (R04543, EC 2.3.1.85, 1.1.1.-). Catalysed by fatty acid synthase, animal type: FASN; carbonyl reductase 4 / 3-oxoacyl-[acyl-carrier protein] reductase beta subunit: CBR4.
(27) (3R)-3-Hydroxypalmitoyl-[acyl-carrier protein] <=> trans-Hexadec-2-enoyl-[acp]. (3R)-3-Hydroxypalmitoyl-[acyl-carrier protein] <=> trans-Hexadec-2-enoyl-[acp] + H2O (R04544, EC 2.3.1.85). Catalysed by fatty acid synthase, animal type: FASN.
(28) trans-Hexadec-2-enoyl-[acp] <=> Hexadecanoyl-[acp]. Hexadecanoyl-[acp] + NADP+ <=> trans-Hexadec-2-enoyl-[acp] + NADPH + H+ (R04970, EC 2.3.1.85, 1.3.1.-). Catalysed by fatty acid synthase, animal type: FASN; mitochondrial enoyl-[acyl-carrier protein] reductase / trans-2-enoyl-CoA reductase: MECR.

## beta-Oxidation (module M00087, complete in this genome)
(1) Palmitoyl-CoA <=> trans-Hexadec-2-enoyl-CoA. Palmitoyl-CoA + FAD <=> trans-Hexadec-2-enoyl-CoA + FADH2 (R01279, EC 1.3.3.6, 1.3.8.8). Catalysed by acyl-CoA oxidase: ACOX3 (104536463), ACOX1 (104538390); long-chain-acyl-CoA dehydrogenase: ACADL (104539287).
(2) trans-Hexadec-2-enoyl-CoA <=> (S)-3-Hydroxyhexadecanoyl-CoA. (S)-3-Hydroxyhexadecanoyl-CoA <=> trans-Hexadec-2-enoyl-CoA + H2O (R04738, EC 4.2.1.17). Catalysed by enoyl-CoA hydratase: ECHS1 (104538961); enoyl-CoA hydratase / 3-hydroxyacyl-CoA dehydrogenase / 3,2-trans-enoyl-CoA isomerase: EHHADH (104546147); enoyl-CoA hydratase / long-chain 3-hydroxyacyl-CoA dehydrogenase: HADHA (104542112).
(3) (S)-3-Hydroxyhexadecanoyl-CoA <=> 3-Oxopalmitoyl-CoA. (S)-3-Hydroxyhexadecanoyl-CoA + NAD+ <=> 3-Oxopalmitoyl-CoA + NADH + H+ (R04737, EC 1.1.1.211, 1.1.1.35). Catalysed by 3-hydroxyacyl-CoA dehydrogenase: HADH (104534499); enoyl-CoA hydratase / 3-hydroxyacyl-CoA dehydrogenase / 3,2-trans-enoyl-CoA isomerase: EHHADH; enoyl-CoA hydratase / long-chain 3-hydroxyacyl-CoA dehydrogenase: HADHA.
(4) 3-Oxopalmitoyl-CoA <=> Tetradecanoyl-CoA + Acetyl-CoA. Tetradecanoyl-CoA + Acetyl-CoA <=> CoA + 3-Oxopalmitoyl-CoA (R03991, EC 2.3.1.16). Catalysed by acetyl-CoA acyltransferase 2: ACAA2 (104540605); acetyl-CoA acyltransferase: 104535894; acetyl-CoA acyltransferase 1: ACAA1 (104546343).
(5) Tetradecanoyl-CoA <=> trans-Tetradec-2-enoyl-CoA. Tetradecanoyl-CoA + FAD <=> trans-Tetradec-2-enoyl-CoA + FADH2 (R03990, EC 1.3.3.6, 1.3.8.8). Catalysed by acyl-CoA oxidase: ACOX3, ACOX1; long-chain-acyl-CoA dehydrogenase: ACADL.
(6) trans-Tetradec-2-enoyl-CoA <=> (S)-3-Hydroxytetradecanoyl-CoA. (S)-3-Hydroxytetradecanoyl-CoA <=> trans-Tetradec-2-enoyl-CoA + H2O (R04740, EC 4.2.1.17). Catalysed by enoyl-CoA hydratase: ECHS1; enoyl-CoA hydratase / 3-hydroxyacyl-CoA dehydrogenase / 3,2-trans-enoyl-CoA isomerase: EHHADH; enoyl-CoA hydratase / long-chain 3-hydroxyacyl-CoA dehydrogenase: HADHA.
(7) (S)-3-Hydroxytetradecanoyl-CoA <=> 3-Oxotetradecanoyl-CoA. (S)-3-Hydroxytetradecanoyl-CoA + NAD+ <=> 3-Oxotetradecanoyl-CoA + NADH (R04739, EC 1.1.1.211, 1.1.1.35). Catalysed by 3-hydroxyacyl-CoA dehydrogenase: HADH; enoyl-CoA hydratase / 3-hydroxyacyl-CoA dehydrogenase / 3,2-trans-enoyl-CoA isomerase: EHHADH; enoyl-CoA hydratase / long-chain 3-hydroxyacyl-CoA dehydrogenase: HADHA.
(8) 3-Oxotetradecanoyl-CoA <=> Lauroyl-CoA + Acetyl-CoA. Lauroyl-CoA + Acetyl-CoA <=> CoA + 3-Oxotetradecanoyl-CoA (R03858, EC 2.3.1.16). Catalysed by acetyl-CoA acyltransferase 2: ACAA2; acetyl-CoA acyltransferase: 104535894; acetyl-CoA acyltransferase 1: ACAA1.
(9) Lauroyl-CoA <=> 2-trans-Dodecenoyl-CoA. Lauroyl-CoA + FAD <=> 2-trans-Dodecenoyl-CoA + FADH2 (R03857, EC 1.3.3.6, 1.3.8.8). Catalysed by acyl-CoA oxidase: ACOX3, ACOX1; long-chain-acyl-CoA dehydrogenase: ACADL.
(10) 2-trans-Dodecenoyl-CoA <=> (S)-3-Hydroxydodecanoyl-CoA. (S)-3-Hydroxydodecanoyl-CoA <=> 2-trans-Dodecenoyl-CoA + H2O (R04170, EC 4.2.1.17). Catalysed by enoyl-CoA hydratase: ECHS1; enoyl-CoA hydratase / 3-hydroxyacyl-CoA dehydrogenase / 3,2-trans-enoyl-CoA isomerase: EHHADH; enoyl-CoA hydratase / long-chain 3-hydroxyacyl-CoA dehydrogenase: HADHA.
(11) (S)-3-Hydroxydodecanoyl-CoA <=> 3-Oxododecanoyl-CoA. (S)-3-Hydroxydodecanoyl-CoA + NAD+ <=> 3-Oxododecanoyl-CoA + NADH + H+ (R04741, EC 1.1.1.211, 1.1.1.35). Catalysed by 3-hydroxyacyl-CoA dehydrogenase: HADH; enoyl-CoA hydratase / 3-hydroxyacyl-CoA dehydrogenase / 3,2-trans-enoyl-CoA isomerase: EHHADH; enoyl-CoA hydratase / long-chain 3-hydroxyacyl-CoA dehydrogenase: HADHA.
(12) 3-Oxododecanoyl-CoA <=> Decanoyl-CoA + Acetyl-CoA. Decanoyl-CoA + Acetyl-CoA <=> CoA + 3-Oxododecanoyl-CoA (R04742, EC 2.3.1.16). Catalysed by acetyl-CoA acyltransferase 2: ACAA2; acetyl-CoA acyltransferase: 104535894; acetyl-CoA acyltransferase 1: ACAA1.
(13) Decanoyl-CoA <=> trans-Dec-2-enoyl-CoA. Decanoyl-CoA + FAD <=> trans-Dec-2-enoyl-CoA + FADH2 (R04754, EC 1.3.3.6, 1.3.8.8). Catalysed by acyl-CoA oxidase: ACOX3, ACOX1; long-chain-acyl-CoA dehydrogenase: ACADL.
(14) trans-Dec-2-enoyl-CoA <=> (S)-Hydroxydecanoyl-CoA. (S)-Hydroxydecanoyl-CoA <=> trans-Dec-2-enoyl-CoA + H2O (R04744, EC 4.2.1.17). Catalysed by enoyl-CoA hydratase: ECHS1; enoyl-CoA hydratase / 3-hydroxyacyl-CoA dehydrogenase / 3,2-trans-enoyl-CoA isomerase: EHHADH; enoyl-CoA hydratase / long-chain 3-hydroxyacyl-CoA dehydrogenase: HADHA.
(15) (S)-Hydroxydecanoyl-CoA <=> 3-Oxodecanoyl-CoA. (S)-Hydroxydecanoyl-CoA + NAD+ <=> 3-Oxodecanoyl-CoA + NADH + H+ (R04743, EC 1.1.1.211, 1.1.1.35). Catalysed by 3-hydroxyacyl-CoA dehydrogenase: HADH; enoyl-CoA hydratase / 3-hydroxyacyl-CoA dehydrogenase / 3,2-trans-enoyl-CoA isomerase: EHHADH; enoyl-CoA hydratase / long-chain 3-hydroxyacyl-CoA dehydrogenase: HADHA.
(16) 3-Oxodecanoyl-CoA <=> Octanoyl-CoA + Acetyl-CoA. Octanoyl-CoA + Acetyl-CoA <=> CoA + 3-Oxodecanoyl-CoA (R03778, EC 2.3.1.16). Catalysed by acetyl-CoA acyltransferase 2: ACAA2; acetyl-CoA acyltransferase: 104535894; acetyl-CoA acyltransferase 1: ACAA1.
(17) Octanoyl-CoA <=> trans-Oct-2-enoyl-CoA. Octanoyl-CoA + FAD <=> trans-Oct-2-enoyl-CoA + FADH2 (R03777, EC 1.3.3.6, 1.3.8.8). Catalysed by acyl-CoA oxidase: ACOX3, ACOX1; long-chain-acyl-CoA dehydrogenase: ACADL.
(18) trans-Oct-2-enoyl-CoA <=> (S)-3-Hydroxyoctanoyl-CoA. (S)-3-Hydroxyoctanoyl-CoA <=> trans-Oct-2-enoyl-CoA + H2O (R04746, EC 4.2.1.17). Catalysed by enoyl-CoA hydratase: ECHS1; enoyl-CoA hydratase / 3-hydroxyacyl-CoA dehydrogenase / 3,2-trans-enoyl-CoA isomerase: EHHADH; enoyl-CoA hydratase / long-chain 3-hydroxyacyl-CoA dehydrogenase: HADHA.
(19) (S)-3-Hydroxyoctanoyl-CoA <=> 3-Oxooctanoyl-CoA. (S)-3-Hydroxyoctanoyl-CoA + NAD+ <=> 3-Oxooctanoyl-CoA + NADH + H+ (R04745, EC 1.1.1.211, 1.1.1.35). Catalysed by 3-hydroxyacyl-CoA dehydrogenase: HADH; enoyl-CoA hydratase / 3-hydroxyacyl-CoA dehydrogenase / 3,2-trans-enoyl-CoA isomerase: EHHADH; enoyl-CoA hydratase / long-chain 3-hydroxyacyl-CoA dehydrogenase: HADHA.
(20) 3-Oxooctanoyl-CoA <=> Hexanoyl-CoA + Acetyl-CoA. Hexanoyl-CoA + Acetyl-CoA <=> CoA + 3-Oxooctanoyl-CoA (R04747, EC 2.3.1.16). Catalysed by acetyl-CoA acyltransferase 2: ACAA2; acetyl-CoA acyltransferase: 104535894; acetyl-CoA acyltransferase 1: ACAA1.
(21) Hexanoyl-CoA <=> trans-Hex-2-enoyl-CoA. Hexanoyl-CoA + FAD <=> trans-Hex-2-enoyl-CoA + FADH2 (R04751, EC 1.3.3.6, 1.3.8.1, 1.3.8.5, 1.3.8.8). Catalysed by acyl-CoA oxidase: ACOX3, ACOX1; butyryl-CoA dehydrogenase: ACADS (104534181); long-chain-acyl-CoA dehydrogenase: ACADL; short-chain 2-methylacyl-CoA dehydrogenase: ACADSB (104548039).
(22) trans-Hex-2-enoyl-CoA <=> (S)-Hydroxyhexanoyl-CoA. (S)-Hydroxyhexanoyl-CoA <=> trans-Hex-2-enoyl-CoA + H2O (R04749, EC 4.2.1.17). Catalysed by enoyl-CoA hydratase: ECHS1; enoyl-CoA hydratase / 3-hydroxyacyl-CoA dehydrogenase / 3,2-trans-enoyl-CoA isomerase: EHHADH; enoyl-CoA hydratase / long-chain 3-hydroxyacyl-CoA dehydrogenase: HADHA.
(23) (S)-Hydroxyhexanoyl-CoA <=> 3-Oxohexanoyl-CoA. (S)-Hydroxyhexanoyl-CoA + NAD+ <=> 3-Oxohexanoyl-CoA + NADH + H+ (R04748, EC 1.1.1.211, 1.1.1.35). Catalysed by 3-hydroxyacyl-CoA dehydrogenase: HADH; enoyl-CoA hydratase / 3-hydroxyacyl-CoA dehydrogenase / 3,2-trans-enoyl-CoA isomerase: EHHADH; enoyl-CoA hydratase / long-chain 3-hydroxyacyl-CoA dehydrogenase: HADHA.
(24) 3-Oxohexanoyl-CoA <=> Butanoyl-CoA + Acetyl-CoA. Acetyl-CoA + Butanoyl-CoA <=> CoA + 3-Oxohexanoyl-CoA (R01177, EC 2.3.1.16, 2.3.1.9). Catalysed by acetyl-CoA C-acetyltransferase: ACAT2 (104534014), ACAT1 (104534170); acetyl-CoA acyltransferase 2: ACAA2; acetyl-CoA acyltransferase: 104535894; acetyl-CoA acyltransferase 1: ACAA1.
(25) Butanoyl-CoA <=> Crotonoyl-CoA. Butanoyl-CoA + FAD <=> FADH2 + Crotonoyl-CoA (R01175, EC 1.3.3.6, 1.3.8.1). Catalysed by acyl-CoA oxidase: ACOX3, ACOX1; butyryl-CoA dehydrogenase: ACADS; short-chain 2-methylacyl-CoA dehydrogenase: ACADSB.
(26) Crotonoyl-CoA <=> (S)-3-Hydroxybutanoyl-CoA. (S)-3-Hydroxybutanoyl-CoA <=> Crotonoyl-CoA + H2O (R03026, EC 4.2.1.17). Catalysed by enoyl-CoA hydratase: ECHS1; enoyl-CoA hydratase / 3-hydroxyacyl-CoA dehydrogenase / 3,2-trans-enoyl-CoA isomerase: EHHADH; enoyl-CoA hydratase / long-chain 3-hydroxyacyl-CoA dehydrogenase: HADHA.
(27) (S)-3-Hydroxybutanoyl-CoA <=> Acetoacetyl-CoA. (S)-3-Hydroxybutanoyl-CoA + NAD+ <=> Acetoacetyl-CoA + NADH + H+ (R01975, EC 1.1.1.35). Catalysed by 3-hydroxyacyl-CoA dehydrogenase: HADH; enoyl-CoA hydratase / 3-hydroxyacyl-CoA dehydrogenase / 3,2-trans-enoyl-CoA isomerase: EHHADH.
(28) Acetoacetyl-CoA <=> Acetyl-CoA. 2 Acetyl-CoA <=> CoA + Acetoacetyl-CoA (R00238, EC 2.3.1.16, 2.3.1.9). Catalysed by acetyl-CoA C-acetyltransferase: ACAT2, ACAT1; acetyl-CoA acyltransferase 2: ACAA2; acetyl-CoA acyltransferase: 104535894; acetyl-CoA acyltransferase 1: ACAA1.

## Fatty acid elongation in mitochondria (module M00085, complete in this genome)
(1) Acyl-CoA + Acetyl-CoA => 3-Oxoacyl-CoA. Acyl-CoA + Acetyl-CoA <=> CoA + 3-Oxoacyl-CoA (R00391, EC 2.3.1.16). Catalysed by acetyl-CoA acyltransferase 2: ACAA2; acetyl-CoA acyltransferase: 104535894.
(2) 3-Oxoacyl-CoA => (3S)-3-Hydroxyacyl-CoA. (3S)-3-Hydroxyacyl-CoA + NAD+ <=> 3-Oxoacyl-CoA + NADH + H+ (R01778, EC 1.1.1.211, 1.1.1.35). Catalysed by 3-hydroxyacyl-CoA dehydrogenase: HADH; enoyl-CoA hydratase / long-chain 3-hydroxyacyl-CoA dehydrogenase: HADHA.
(3) (3S)-3-Hydroxyacyl-CoA => trans-2,3-Dehydroacyl-CoA. (3S)-3-Hydroxyacyl-CoA <=> trans-2,3-Dehydroacyl-CoA + H2O (R02685, EC 4.2.1.17). Catalysed by enoyl-CoA hydratase: ECHS1; enoyl-CoA hydratase / long-chain 3-hydroxyacyl-CoA dehydrogenase: HADHA.
(4) trans-2,3-Dehydroacyl-CoA => Acyl-CoA. Acyl-CoA + NADP+ <=> trans-2,3-Dehydroacyl-CoA + NADPH + H+ (R07162, EC 1.3.1.38). Catalysed by mitochondrial enoyl-[acyl-carrier protein] reductase / trans-2-enoyl-CoA reductase: MECR.
(5) From the substrate of step 1: Butanoyl-CoA + Acetyl-CoA <=> 3-Oxohexanoyl-CoA. Reaction R01177 (ACAT2, ACAT1, ACAA2, 104535894, ACAA1), as in step 24 of module M00087.
(6) 3-Oxohexanoyl-CoA <=> (S)-Hydroxyhexanoyl-CoA. Reaction R04748 (HADH, EHHADH, HADHA), as in step 23 of module M00087.
(7) (S)-Hydroxyhexanoyl-CoA <=> trans-Hex-2-enoyl-CoA. Reaction R04749 (ECHS1, EHHADH, HADHA), as in step 22 of module M00087.
(8) trans-Hex-2-enoyl-CoA <=> Hexanoyl-CoA. trans-Hex-2-enoyl-CoA + NADPH + H+ <=> Hexanoyl-CoA + NADP+ (R06985, EC 1.3.1.38). Catalysed by mitochondrial enoyl-[acyl-carrier protein] reductase / trans-2-enoyl-CoA reductase: MECR.
(9) Hexanoyl-CoA + Acetyl-CoA <=> 3-Oxooctanoyl-CoA. Reaction R04747 (ACAA2, 104535894, ACAA1), as in step 20 of module M00087.
(10) 3-Oxooctanoyl-CoA <=> (S)-3-Hydroxyoctanoyl-CoA. Reaction R04745 (HADH, EHHADH, HADHA), as in step 19 of module M00087.
(11) (S)-3-Hydroxyoctanoyl-CoA <=> trans-Oct-2-enoyl-CoA. Reaction R04746 (ECHS1, EHHADH, HADHA), as in step 18 of module M00087.
(12) trans-Oct-2-enoyl-CoA <=> Octanoyl-CoA. Octanoyl-CoA + NADP+ <=> trans-Oct-2-enoyl-CoA + NADPH + H+ (R03776, EC 1.3.1.38). Catalysed by mitochondrial enoyl-[acyl-carrier protein] reductase / trans-2-enoyl-CoA reductase: MECR.
(13) Octanoyl-CoA + Acetyl-CoA <=> 3-Oxodecanoyl-CoA. Reaction R03778 (ACAA2, 104535894, ACAA1), as in step 16 of module M00087.
(14) 3-Oxodecanoyl-CoA <=> (S)-Hydroxydecanoyl-CoA. Reaction R04743 (HADH, EHHADH, HADHA), as in step 15 of module M00087.
(15) (S)-Hydroxydecanoyl-CoA <=> trans-Dec-2-enoyl-CoA. Reaction R04744 (ECHS1, EHHADH, HADHA), as in step 14 of module M00087.
(16) trans-Dec-2-enoyl-CoA <=> Decanoyl-CoA. Decanoyl-CoA + NADP+ <=> trans-Dec-2-enoyl-CoA + NADPH + H+ (R04753, EC 1.3.1.38). Catalysed by mitochondrial enoyl-[acyl-carrier protein] reductase / trans-2-enoyl-CoA reductase: MECR.
(17) Decanoyl-CoA + Acetyl-CoA <=> 3-Oxododecanoyl-CoA. Reaction R04742 (ACAA2, 104535894, ACAA1), as in step 12 of module M00087.
(18) 3-Oxododecanoyl-CoA <=> (S)-3-Hydroxydodecanoyl-CoA. Reaction R04741 (HADH, EHHADH, HADHA), as in step 11 of module M00087.
(19) (S)-3-Hydroxydodecanoyl-CoA <=> 2-trans-Dodecenoyl-CoA. Reaction R04170 (ECHS1, EHHADH, HADHA), as in step 10 of module M00087.
(20) 2-trans-Dodecenoyl-CoA <=> Lauroyl-CoA. Lauroyl-CoA + NADP+ <=> 2-trans-Dodecenoyl-CoA + NADPH + H+ (R03856, EC 1.3.1.38). Catalysed by mitochondrial enoyl-[acyl-carrier protein] reductase / trans-2-enoyl-CoA reductase: MECR.
(21) Lauroyl-CoA + Acetyl-CoA <=> 3-Oxotetradecanoyl-CoA. Reaction R03858 (ACAA2, 104535894, ACAA1), as in step 8 of module M00087.
(22) 3-Oxotetradecanoyl-CoA <=> (S)-3-Hydroxytetradecanoyl-CoA. Reaction R04739 (HADH, EHHADH, HADHA), as in step 7 of module M00087.
(23) (S)-3-Hydroxytetradecanoyl-CoA <=> trans-Tetradec-2-enoyl-CoA. Reaction R04740 (ECHS1, EHHADH, HADHA), as in step 6 of module M00087.
(24) trans-Tetradec-2-enoyl-CoA <=> Tetradecanoyl-CoA. Tetradecanoyl-CoA + NADP+ <=> trans-Tetradec-2-enoyl-CoA + NADPH + H+ (R03989, EC 1.3.1.38). Catalysed by mitochondrial enoyl-[acyl-carrier protein] reductase / trans-2-enoyl-CoA reductase: MECR.
(25) Tetradecanoyl-CoA + Acetyl-CoA <=> 3-Oxopalmitoyl-CoA. Reaction R03991 (ACAA2, 104535894, ACAA1), as in step 4 of module M00087.
(26) 3-Oxopalmitoyl-CoA <=> (S)-3-Hydroxyhexadecanoyl-CoA. Reaction R04737 (HADH, EHHADH, HADHA), as in step 3 of module M00087.
(27) (S)-3-Hydroxyhexadecanoyl-CoA <=> trans-Hexadec-2-enoyl-CoA. Reaction R04738 (ECHS1, EHHADH, HADHA), as in step 2 of module M00087.
(28) trans-Hexadec-2-enoyl-CoA <=> Palmitoyl-CoA. Palmitoyl-CoA + NADP+ <=> trans-Hexadec-2-enoyl-CoA + NADPH + H+ (R01278, EC 1.3.1.38). Catalysed by mitochondrial enoyl-[acyl-carrier protein] reductase / trans-2-enoyl-CoA reductase: MECR.

## N-glycan precursor biosynthesis (module M00055, complete in this genome)
(1) Dolichyl phosphate <=> N-Acetyl-D-glucosaminyldiphosphodolichol. UDP-N-acetyl-alpha-D-glucosamine + Dolichyl phosphate <=> UMP + N-Acetyl-D-glucosaminyldiphosphodolichol (R05969, EC 2.7.8.15). Catalysed by UDP-N-acetylglucosamine--dolichyl-phosphate N-acetylglucosaminephosphotransferase: DPAGT1 (104533500).
(2) N-Acetyl-D-glucosaminyldiphosphodolichol <=> N,N'-Chitobiosyldiphosphodolichol. UDP-N-acetyl-D-glucosamine + N-Acetyl-D-glucosaminyldiphosphodolichol <=> UDP + N,N'-Chitobiosyldiphosphodolichol (R05970, EC 2.4.1.141). Catalysed by beta-1,4-N-acetylglucosaminyltransferase: 104545737; beta-1,4-N-acetylglucosaminyltransferase: ALG14 (104544574).
(3) N,N'-Chitobiosyldiphosphodolichol <=> (GlcNAc)2 (Man)1 (PP-Dol)1. GDP-D-mannose + N,N'-Chitobiosyldiphosphodolichol <=> GDP + G00003 (R05972, EC 2.4.1.142). Catalysed by beta-1,4-mannosyltransferase: ALG1 (104540451).
(4) (GlcNAc)2 (Man)1 (PP-Dol)1 <=> (GlcNAc)2 (Man)2 (PP-Dol)1. GDP-D-mannose + G00003 <=> GDP + G00004 (R05973, EC 2.4.1.132). Catalysed by alpha-1,3/alpha-1,6-mannosyltransferase: ALG2 (104538893).
(5) (GlcNAc)2 (Man)2 (PP-Dol)1 <=> (GlcNAc)2 (Man)3 (PP-Dol)1. GDP-D-mannose + G00004 <=> GDP + G00005 (R06238, EC 2.4.1.257). Catalysed by alpha-1,3/alpha-1,6-mannosyltransferase: ALG2.
(6) (GlcNAc)2 (Man)3 (PP-Dol)1 <=> (GlcNAc)2 (Man)4 (PP-Dol)1. G00005 + GDP-D-mannose <=> G10526 + GDP (R06127, EC 2.4.1.131). Catalysed by alpha-1,2-mannosyltransferase: ALG11 (104535923).
(7) (GlcNAc)2 (Man)4 (PP-Dol)1 <=> (GlcNAc)2 (Man)5 (PP-Dol)1. G10526 + GDP-D-mannose <=> G00006 + GDP (R06128, EC 2.4.1.131). Catalysed by alpha-1,2-mannosyltransferase: ALG11.
(8) (GlcNAc)2 (Man)5 (PP-Dol)1 <=> (GlcNAc)2 (Man)6 (PP-Dol)1. Dolichyl phosphate D-mannose + G00006 <=> Dolichyl phosphate + G10595 (R06258, EC 2.4.1.258). Catalysed by alpha-1,3-mannosyltransferase: ALG3 (104548129).
(9) (GlcNAc)2 (Man)6 (PP-Dol)1 <=> (GlcNAc)2 (Man)7 (PP-Dol)1. Dolichyl phosphate D-mannose + G10595 <=> Dolichyl phosphate + G10596 (R06259, EC 2.4.1.259). Catalysed by alpha-1,2-mannosyltransferase: ALG9 (104543983).
(10) (GlcNAc)2 (Man)7 (PP-Dol)1 <=> (GlcNAc)2 (Man)8 (PP-Dol)1. Dolichyl phosphate D-mannose + G10596 <=> Dolichyl phosphate + G10597 (R06260, EC 2.4.1.260). Catalysed by alpha-1,6-mannosyltransferase: ALG12 (104534574).
(11) (GlcNAc)2 (Man)8 (PP-Dol)1 <=> (GlcNAc)2 (Man)9 (PP-Dol)1. Dolichyl phosphate D-mannose + G10597 <=> Dolichyl phosphate + G00007 (R06261, EC 2.4.1.261). Catalysed by alpha-1,2-mannosyltransferase: ALG9.
(12) From the substrate of step 1: Dolichyl phosphate <=> Dolichyl beta-D-glucosyl phosphate. UDP-glucose + Dolichyl phosphate <=> UDP + Dolichyl beta-D-glucosyl phosphate (R01005, EC 2.4.1.117). Catalysed by dolichyl-phosphate beta-glucosyltransferase: ALG5 (104539375).
(13) Dolichyl beta-D-glucosyl phosphate + (GlcNAc)2 (Man)9 (PP-Dol)1 <=> (Glc)1 (GlcNAc)2 (Man)9 (PP-Dol)1. Dolichyl D-glucosyl phosphate + G00007 <=> Dolichyl phosphate + G10598 (R06262, EC 2.4.1.267). Catalysed by alpha-1,3-glucosyltransferase: ALG6 (104543117).
(14) (Glc)1 (GlcNAc)2 (Man)9 (PP-Dol)1 <=> (Glc)2 (GlcNAc)2 (Man)9 (PP-Dol)1. Dolichyl D-glucosyl phosphate + G10598 <=> Dolichyl phosphate + G10599 (R06263, EC 2.4.1.265). Catalysed by alpha-1,3-glucosyltransferase: ALG8 (104533428).
(15) (Glc)2 (GlcNAc)2 (Man)9 (PP-Dol)1 <=> (Glc)3 (GlcNAc)2 (Man)9 (PP-Dol)1. Dolichyl D-glucosyl phosphate + G10599 <=> Dolichyl phosphate + G00008 (R06264, EC 2.4.1.256). Catalysed by alpha-1,2-glucosyltransferase: 104533790.

## Pentose phosphate pathway (Pentose phosphate cycle) (module M00004, complete in this genome)
(1) beta-D-Glucose 6-phosphate <=> D-Glucono-1,5-lactone 6-phosphate. beta-D-Glucose 6-phosphate + NADP+ <=> D-Glucono-1,5-lactone 6-phosphate + NADPH + H+ (R02736, EC 1.1.1.363, 1.1.1.49). Catalysed by hexose-6-phosphate dehydrogenase: 104547452.
(2) D-Glucono-1,5-lactone 6-phosphate <=> 6-Phospho-D-gluconate. D-Glucono-1,5-lactone 6-phosphate + H2O <=> 6-Phospho-D-gluconate (R02035, EC 3.1.1.31). Catalysed by hexose-6-phosphate dehydrogenase: 104547452.
(3) 6-Phospho-D-gluconate <=> D-Ribulose 5-phosphate. 6-Phospho-D-gluconate + NADP+ <=> D-Ribulose 5-phosphate + CO2 + NADPH + H+ (R01528, EC 1.1.1.44). Catalysed by 6-phosphogluconate dehydrogenase: PGD (104539817). Alternatively: 6-Phospho-D-gluconate + NAD+ <=> D-Ribulose 5-phosphate + CO2 + NADH + H+ (R10221, EC 1.1.1.343). Catalysed by 6-phosphogluconate dehydrogenase: PGD.
(4) D-Ribulose 5-phosphate <=> D-Xylulose 5-phosphate (R01529, EC 5.1.3.1). Catalysed by ribulose-phosphate 3-epimerase: RPE (104547995).
(5) From the product of step 3: D-Ribulose 5-phosphate <=> D-Ribose 5-phosphate. D-Ribose 5-phosphate <=> D-Ribulose 5-phosphate (R01056, EC 5.3.1.6). Catalysed by ribose 5-phosphate isomerase A: RPIA (104547909).
(6) D-Ribose 5-phosphate + D-Xylulose 5-phosphate <=> Sedoheptulose 7-phosphate + D-Glyceraldehyde 3-phosphate. Sedoheptulose 7-phosphate + D-Glyceraldehyde 3-phosphate <=> D-Ribose 5-phosphate + D-Xylulose 5-phosphate (R01641, EC 2.2.1.1). Catalysed by transketolase: 104537357.
(7) Sedoheptulose 7-phosphate + D-Glyceraldehyde 3-phosphate <=> D-Erythrose 4-phosphate + D-Fructose 6-phosphate (R08575, EC 2.2.1.2). Catalysed by transaldolase: TALDO1 (104535085).
(8) D-Erythrose 4-phosphate + D-Xylulose 5-phosphate <=> D-Fructose 6-phosphate + D-Glyceraldehyde 3-phosphate. D-Fructose 6-phosphate + D-Glyceraldehyde 3-phosphate <=> D-Erythrose 4-phosphate + D-Xylulose 5-phosphate (R01067, EC 2.2.1.1). Catalysed by transketolase: 104537357.
(9) D-Fructose 6-phosphate <=> alpha-D-Glucose 6-phosphate. alpha-D-Glucose 6-phosphate <=> D-Fructose 6-phosphate (R13199, EC 5.3.1.9). Catalysed by glucose-6-phosphate isomerase: GPI (104544043).
(10) alpha-D-Glucose 6-phosphate <=> beta-D-Glucose 6-phosphate (R02739, EC 5.3.1.9). Catalysed by glucose-6-phosphate isomerase: GPI.

## Glycolysis (Embden-Meyerhof pathway), glucose => pyruvate (module M00001, complete in this genome)
(1) alpha-D-Glucose <=> alpha-D-Glucose 6-phosphate. ATP + alpha-D-Glucose <=> ADP + alpha-D-Glucose 6-phosphate (R01786, EC 2.7.1.1). Catalysed by hexokinase: HKDC1 (104540648), HK1 (104541185), 104548379. Alternatively: alpha-D-Glucose + ADP <=> alpha-D-Glucose 6-phosphate + AMP (R09085, EC 2.7.1.147). Catalysed by ADP-dependent glucokinase: ADPGK (104533254).
(2) alpha-D-Glucose 6-phosphate <=> D-Fructose 6-phosphate. Reaction R13199 (GPI), as in step 9 of module M00004.
(3) D-Fructose 6-phosphate <=> D-Fructose 1,6-bisphosphate. ATP + D-Fructose 6-phosphate <=> ADP + D-Fructose 1,6-bisphosphate (R00756, EC 2.7.1.11). Catalysed by 6-phosphofructokinase 1: PFKL (104538076), PFKP (104540178).
(4) D-Fructose 1,6-bisphosphate <=> Glycerone phosphate + D-Glyceraldehyde 3-phosphate (R01068, EC 4.1.2.13). Catalysed by fructose-bisphosphate aldolase, class I: ALDOC (104533488), ALDOB (104545750).
